AGORA2 Salmonella enterica subsp enterica serovar Enteritidis str SARB17: Nucleotide sugar metabolism
Organism: Salmonella enterica subsp enterica serovar Enteritidis str SARB17
6 reactions and 14 genes.

1. GTP:alpha-D-glucose-1-phosphate guanylyltransferase (AGPGT)
   D-Glucose 1-phosphate + GTP + H+ → GDP-glucose + Diphosphate  (cytosol)
   Genes: SEEERB17_RS34920 or WP_001727832.1

2. CDP-3,6-dideoxy-D-glucose 2-epimerase (DDOGE)
   CDP-3,6-dideoxy-D-glucose ⇌ CDP-3,6-dideoxy-D-mannose  (cytosol)
   Genes: SEEERB17_RS27500 or WP_000866676.1

3. ADP:glucose-1-phosphate adenylyltransferase (G1PAT)
   ADP + D-Glucose 1-phosphate + H+ ⇌ ADP alpha-D-glucoside(2-) + phosphate  (cytosol)
   Genes: WP_001727312.1

4. Glucose-1-Phosphate Thymidylyltransferase (G1PTT), EC 2.7.7.24
   dTTP + D-Glucose 1-phosphate + H+ → dTDP-glucose(2-) + Diphosphate  (cytosol)
   Genes: WP_000676077.1 or WP_000857535.1 or SEEERB17_RS27510 or SEEERB17_RS46460
   MetaNetX MNXR69063

5. DTDPglucose 4, 6-Dehydratase (TDPGDH), EC 4.2.1.46
   dTDP-glucose(2-) → dTDP-4-dehydro-6-deoxy-alpha-D-glucose(2-) + H2O  (cytosol)
   Genes: SEEERB17_RS27505 or WP_001727002.1 or SEEERB17_RS46495
   MetaNetX MNXR5009

6. ATP:D-ribose-5-phosphate 1-phosphotransferase (R5PPT)
   ATP + alpha-D-Ribose 5-phosphate ⇌ ADP + H+ + D-Ribose 1,5-bisphosphate  (cytosol)
   Genes: SEEERB17_RS30355 or WP_001727306.1